AGORA 1.03 Pseudoramibacter alactolyticus ATCC 23263: Glycolysis/gluconeogenesis
Organism: Pseudoramibacter alactolyticus ATCC 23263
26 reactions and 37 genes.

- acetate + ATP + CoA → Acetyl-CoA + AMP + Diphosphate in the cytosol. Acetyl Coenzyme A Synthetase (EC 6.2.1.1), no gene assigned.
- ethanol + NAD+ ⇌ acetaldehyde + H+ + NADH in the cytosol. alcohol dehydrogenase (ethanol) (EC 1.1.1.1, 1.1.1.71), encoded by (g.3589.peg.183 or g.3589.peg.542 or g.3589.peg.952) or (g.3589.peg.542 or g.3589.peg.183 or g.3589.peg.952).
- D-Glycerate 2-phosphate ⇌ H2O + Phosphoenolpyruvate in the cytosol. Enolase (EC 4.2.1.11), encoded by 887929.3.peg.933.
- ADP + H+ + Phosphoenolpyruvate → ATP + pyruvate in the cytosol. Pyruvate Kinase (EC 2.7.1.40), encoded by g.3589.peg.512 or g.3589.peg.1451.
- (S)-lactate + NAD+ ⇌ H+ + NADH + pyruvate in the cytosol. L-Lactate Dehydrogenase (EC 1.1.1.27), encoded by g.3589.peg.2333 or g.3589.peg.2333.
- ATP + phosphate + pyruvate → AMP + H+ + Phosphoenolpyruvate + Diphosphate in the cytosol. Pyruvate,phosphate dikinase. (EC 2.7.9.1), encoded by g.3589.peg.1585.
- ATP + D-Fructose 1-phosphate → ADP + D-Fructose 1,6-bisphosphate + H+ in the cytosol. fructose-1-phosphate kinase (EC 2.7.1.56), encoded by 887929.3.peg.998.
- D-Fructose 1,6-bisphosphate ⇌ Dihydroxyacetone phosphate + Glyceraldehyde 3-phosphate in the cytosol. Fructose-Bisphosphate Aldolase (EC 4.1.2.13), encoded by 887929.3.peg.1208 or 887929.3.peg.1817 or 887929.3.peg.2232 or 887929.3.peg.462.
- Dihydroxyacetone phosphate ⇌ Glyceraldehyde 3-phosphate in the cytosol. Triose-Phosphate Isomerase (EC 5.3.1.1), encoded by 887929.3.peg.2384 or 887929.3.peg.455.
- Glyceraldehyde 3-phosphate + NAD+ + phosphate ⇌ 3-Phospho-D-glyceroyl phosphate + H+ + NADH in the cytosol. Glyceraldehyde-3-Phosphate Dehydrogenase (EC 1.2.1.12, 1.2.1.59), encoded by 887929.3.peg.2382.
- 3-Phospho-D-glyceroyl phosphate + H2O → 3-Phospho-D-glycerate + H+ + phosphate in the cytosol. Acylphosphatase (EC 3.6.1.7), encoded by g.3589.peg.124.
- 3-Phospho-D-glycerate + ATP ⇌ 3-Phospho-D-glyceroyl phosphate + ADP in the cytosol. Phosphoglycerate Kinase (EC 2.7.2.3), encoded by 887929.3.peg.2383.
- 3-Phospho-D-glyceroyl phosphate ⇌ 2,3-bisphosphonato-D-glycerate(5-) + H+ in the cytosol. Diphosphoglyceromutase (EC 5.4.2.4), encoded by g.3589.peg.1267 or g.3589.peg.973.
- D-Glycerate 2-phosphate ⇌ 3-Phospho-D-glycerate in the cytosol. Phosphoglycerate Mutase (EC 5.4.2.1, 5.4.2.11, 5.4.2.12), encoded by 887929.3.peg.1542 or 887929.3.peg.927 or 887929.3.peg.951.
- D-Fructose 1,6-bisphosphate + H2O → D-Fructose 6-phosphate + phosphate in the cytosol. Fructose-Bisphosphatase (EC 3.1.3.11), encoded by 887929.3.peg.1012.
- beta-D-glucose 6-phosphate ⇌ D-Fructose 6-phosphate in the cytosol. beta-D-Glucose 6-phosphate ketol-isomerase (EC 5.3.1.9), encoded by g.3589.peg.1278.
- ATP + D-Fructose 6-phosphate → ADP + D-Fructose 1,6-bisphosphate + H+ in the cytosol. Phosphofructokinase (EC 2.7.1.11), encoded by 887929.3.peg.352.
- D-Glucose 6-phosphate ⇌ D-Fructose 6-phosphate in the cytosol. Glucose-6-Phosphate Isomerase (EC 5.3.1.9), encoded by 887929.3.peg.2201.
- ATP + D-Glucose 1-phosphate + H+ → ADP alpha-D-glucoside(2-) + Diphosphate in the cytosol. glucose-1-phosphate adenylyltransferase (EC 2.7.7.27), encoded by g.3589.peg.1249 and g.3589.peg.1330.
- ATP + D-glucose → ADP + D-Glucose 6-phosphate + H+ in the cytosol. Hexokinase (D-Glucose:ATP) (EC 2.7.1.1, 2.7.1.2), encoded by 887929.3.peg.1686.
- D-Glucose 6-phosphate ⇌ beta-D-glucose 6-phosphate in the cytosol. alpha-D-Glucose 6-phosphate ketol-isomerase (EC 5.1.3.15, 5.3.1.9), encoded by g.3589.peg.1278.
- D-Glucose 1-phosphate ⇌ D-Glucose 6-phosphate in the cytosol. Phosphoglucomutase (EC 5.4.2.2, 5.4.2.5, 5.4.2.8), encoded by g.3589.peg.973.
- ATP + beta D-glucose → ADP + beta-D-glucose 6-phosphate + H+ in the cytosol. ATPD-glucose 6-phosphotransferase, encoded by g.3589.peg.850.
- dihydrolipoamide + NAD+ → H+ + lipoamide + NADH in the cytosol. pyruvate dehydrogenase (dihydrolipoamide dehydrogenase), encoded by g.3589.peg.1588 or (g.3589.peg.1326 or g.3589.peg.1666).
- GTP + Oxaloacetate → CO2 + GDP + Phosphoenolpyruvate in the cytosol. Phosphoenolpyruvate Carboxykinase (GTP), encoded by g.3589.peg.1397.
- ATP + D-Tagatose 6-phosphate → ADP + H+ + D-Tagatose 1,6-biphosphate in the cytosol. Phosphofructokinase (EC 2.7.1.11, 2.7.1.144, 2.7.1.56), encoded by (unknown gene and g.3589.peg.2074) or g.3589.peg.1784.

Genes: g.3589.peg.124, g.3589.peg.183, g.3589.peg.542, g.3589.peg.952, g.3589.peg.1267, g.3589.peg.973, 887929.3.peg.933, 887929.3.peg.1208, 887929.3.peg.1817, 887929.3.peg.2232, 887929.3.peg.462, 887929.3.peg.1012, 887929.3.peg.998, g.3589.peg.1278, 887929.3.peg.2382, g.3589.peg.1249, g.3589.peg.1330, 887929.3.peg.1686, g.3589.peg.850, g.3589.peg.2333, g.3589.peg.1588, g.3589.peg.1326, g.3589.peg.1666, g.3589.peg.1397, 887929.3.peg.352, g.3589.peg.2074, g.3589.peg.1784, 887929.3.peg.2201, 887929.3.peg.2383, 887929.3.peg.1542, 887929.3.peg.927, 887929.3.peg.951, g.3589.peg.1585, g.3589.peg.512, g.3589.peg.1451, 887929.3.peg.2384, 887929.3.peg.455